EMBL GEMs Veillonella montpellierensis DSM 17217: genome-scale metabolic model of Veillonella montpellierensis DSM 17217
Built automatically with CarveMe from the RefSeq genome (Machado et al. 2018, PMID 30192979).

The model has 1086 reactions, 847 metabolites and 448 genes. Metabolites by compartment: cytosol 622, periplasm 118, extracellular space 107.
The model file names no subsystems; reactions are grouped by the subsystem or pathway that their identifiers have in BiGG, VMH, KEGG or MetaCyc, so a group may be only a fragment of its pathway.

Subsystems (reactions, genes):
- Exchange and demand reactions: 105, 0
- Glycerophospholipid metabolism: 90, 9
- Cell Envelope Biosynthesis: 84, 24
- Transport, Inner Membrane: 82, 31
- Cofactor and Prosthetic Group Biosynthesis: 80, 70
- Nucleotide Salvage Pathway: 75, 27
- Transport: 55, 50
- Lipopolysaccharide Biosynthesis / Recycling: 51, 22
- Transport, extracellular: 38, 23
- Alternate Carbon Metabolism: 36, 29
- Transport, Outer Membrane Porin: 30, 0
- Membrane Lipid Metabolism: 29, 6
- Arginine and proline metabolism: 22, 17
- Purine and Pyrimidine Biosynthesis: 22, 22
- Tyrosine, Tryptophan, and Phenylalanine Metabolism: 19, 21
- Methionine Metabolism: 16, 9
- Valine, leucine, and isoleucine metabolism: 15, 11
- Threonine and Lysine Metabolism: 13, 13
- Inorganic Ion Transport and Metabolism: 13, 9
- Reactions with no subsystem: 13, 8
- Glycolysis / Gluconeogenesis: 12, 13
- Cysteine Metabolism: 11, 8
- Oxidative Phosphorylation: 11, 9
- Pentose phosphate pathway: 10, 7
- Transport, Outer Membrane: 8, 3
- Folate Metabolism: 8, 7
- Glycine and Serine Metabolism: 8, 8
- Murein Recycling: 7, 5
- Alanine and Aspartate Metabolism: 7, 8
- Pyruvate metabolism: 6, 7
- Vitamins and Cofactor Biosynthesis: 6, 4
- Citric Acid Cycle: 5, 9
- Amino acids and related molecules: 5, 3
- Murein Biosynthesis: 4, 5
- TCA cycle: 4, 5
- Membrane bioenergetics: 4, 6
- Energy Metabolism: 4, 5
- Anaplerotic Reactions: 4, 4
- Riboflavin metabolism: 3, 3
- Folate biosynthesis: 3, 3
- Glutamate metabolism: 3, 2
- Glyoxylate Metabolism: 3, 1
- Amino Acid Metabolism: 3, 4
- Nucleotides and nucleic acids: 2, 1
- Nucleotide Metabolism: 2, 2
- Pyrimidine metabolism: 2, 1
- Purine metabolism: 2, 1
- Polyprenyl Metabolism: 2, 1
- Fatty Acid Metabolism: 2, 0
- Central Metabolism: 2, 5
- Glyoxylate and dicarboxylate metabolism: 2, 0
- Methylglyoxal Metabolism: 2, 1
- Nitrite metabolism: 2, 2
- Redox Metabolism: 2, 1
- Biomass and maintenance functions: 2, 3
- Nitrogen metabolism: 2, 0
- Ubiquinone and other terpenoid-quinone biosynthesis: 1, 1
- Aromatic Compounds Degradation, B Ketoadipate pathway: 1, 0
- Benzoate degradation: 1, 1
- Aminosugars metabolism: 1, 1
- Nucleotides: 1, 1
- Thiamine metabolism: 1, 1
- IMP Biosynthesis: 1, 1
- Stickland Reaction: 1, 1
- Phenylalanine, tyrosine and tryptophan biosynthesis: 1, 2
- ATP-driven transport: 1, 3
- Coenzymes and prosthetic groups: 1, 0
- Glycerolipid metabolism: 1, 1
- Fatty Acid Degradation: 1, 1
- Fatty acid activation: 1, 1
- Phosphate and sulfur: 1, 0
- Respiratory chain: 1, 0
- Galactose metabolism: 1, 1
- Calvin cycle/Pentose phosphate pathway: 1, 0
- Butanoate metabolism: 1, 1
- Sulfur metabolism: 1, 0
- NAD Metabolism: 1, 2
- Nicotinate and nicotinamide metabolism: 1, 1
- Nitrate Reduction Pathway: 1, 0
- Respiration: 1, 1
- Histidine metabolism: 1, 1
- Raffinose Metabolism: 1, 1
- Cofactor Metabolism: 1, 0
- Oxidoreduction of electron transfer metabolites: 1, 0
- FUM transport: 1, 2
- SUC transport: 1, 0
- Cofactor and Prosthetic Group Metabolism: 1, 3
- Tryptophan metabolism: 1, 2
- Aminosugar metabolism: 1, 2

Biomass reaction Biomass reaction: 0.000215957 10-Formyltetrahydrofolate + 0.497466 L-Alanine + 0.000215957 S-Adenosyl-L-methionine + 0.286451 L-Arginine + 0.233442 L-Asparagine + 0.233442 L-Aspartate + 52.4155 ATP + 0.00504062 Calcium + 0.00504062 Chloride + 0.000557809 Coenzyme A + 9.68419e-05 Co2+ + 0.129292 CTP + 0.000686609 Cu2+ + 0.0886878 L-Cysteine + 0.0253397 DATP + 0.0261638 DCTP + 0.0261638 DGTP + 0.0253397 DTTP + 0.000215957 Flavin adenine dinucleotide oxidized + 0.00650293 Fe2+ + 0.00756142 Fe3+ + 0.254849 L-Glutamine + 0.254849 L-Glutamate + 0.59329 Glycine + 0.208303 GTP + 47.0666 H2O + 0.0917461 L-Histidine + 0.281354 L-Isoleucine + 0.189029 Potassium + 0.436303 L-Leucine + 0.332324 L-Lysine + 0.148832 L-Methionine + 0.00840103 Magnesium + 0.000215957 5,10-Methylenetetrahydrofolate + 0.000669178 Mn2+ + 9.68419e-05 Menaquinol 8 + 0.00177318 Nicotinamide adenine dinucleotide + 0.000432883 Nicotinamide adenine dinucleotide phosphate + 0.179414 L-Phenylalanine + 0.214074 L-Proline + 0.000215957 Pyridoxal 5'-phosphate + 0.000215957 Riboflavin + 0.208977 L-Serine + 0.004201 Sulfate + 0.000215957 5,6,7,8-Tetrahydrofolate + 0.000215957 Thiamine diphosphate + 0.245675 L-Threonine + 0.0550478 L-Tryptophan + 0.133541 L-Tyrosine + 0.0968419 Undecaprenyl-diphospho-N-acetylmuramoyl-(N-acetylglucosamine)-L-ala-D-glu-meso-2,6-diaminopimeloyl-D-ala-D-ala + 0.139553 UTP + 0.409798 L-Valine + 0.000330231 Zinc => 52.2462 ADP + 52.2462 H+ + 52.242 Phosphate + 0.749462 Diphosphate